AGORA2 Pseudomonas sp HPB0071: Respiration
Organism: Pseudomonas sp HPB0071
21 reactions and 14 genes.
Reactions are grouped by the subsystem they have in other AGORA2 strains.

1. arsenate reductase, EC 1.20.4.1
   arsenate + 2 Reduced glutathione => arsenite + Oxidized glutathione + H2O  (cytoplasm)
   Genes: HMPREF1487_RS26210

2. ATP synthase (four protons for one ATP), periplasmatic, EC 3.6.3.14
   ADP [cytoplasm] + 4 H+ [periplasm] + phosphate [cytoplasm] <=> ATP [cytoplasm] + H2O [cytoplasm] + 3 H+ [cytoplasm]

3. formate dehydrogenase (quinone-8: 2 protons), periplasmatic
   Formate [cytoplasm] + 3 H+ [cytoplasm] + Ubiquinone-8 [cytoplasm] => CO2 [cytoplasm] + 2 H+ [periplasm] + Ubiquinol-8 [cytoplasm]

4. FMNH2-dependent monooxygenase, EC 1.14.14.5
   Reduced FMN + Isethionic acid + O2 => FMN + glycolaldehyde + H2O + H+ + Sulfite  (cytoplasm)
   Genes: HMPREF1487_RS06600

5. FMNH2-dependent monooxygenase (methanesulfonate), EC 1.14.14.34, 1.14.14.5, 1.14.14.
   Reduced FMN + methanesulfonate + O2 => formaldehyde + FMN + H2O + H+ + Sulfite  (cytoplasm)
   Genes: HMPREF1487_RS06600

6. FMNH2-dependent monooxygenase (ethanesulfonate)
   ethanesulfonate + Reduced FMN + O2 => Acetaldehyde + FMN + H2O + H+ + Sulfite  (cytoplasm)
   Genes: HMPREF1487_RS06600

7. FMNH2-dependent monooxygenase (butanesulfonate), EC 1.14.14.5
   butanesulfonate + Reduced FMN + O2 => Butanal + FMN + H2O + H+ + Sulfite  (cytoplasm)
   Genes: HMPREF1487_RS06600

8. FMNH2-dependent monooxygenase (sulfoacetate)
   Reduced FMN + O2 + sulfoacetate => FMN + glyoxylate + H2O + H+ + Sulfite  (cytoplasm)
   Genes: HMPREF1487_RS06600

9. Fe2 NAD oxidoreductase irreversible
   2 Fe3+ + NADH => 2 Fe2+ + H+ + NAD+  (cytoplasm)

10. ferredoxin oxidoreductase, EC 1.18.1.2
   Reduced ferredoxin + NADP+ <=> Oxidized ferredoxin + H+ + NADPH  (cytoplasm)
   Genes: HMPREF1487_RS13170 or HMPREF1487_RS14585

11. hydrogenase (ubiquinone-8: 2 protons), periplasmatic
   Hydrogen [cytoplasm] + 2 H+ [cytoplasm] + Ubiquinone-8 [cytoplasm] => 2 H+ [periplasm] + Ubiquinol-8 [cytoplasm]

12. NADH dehydrogenase (ubiquinone-8 ), EC 1.6.5.3
   H+ + NADH + Ubiquinone-8 => NAD+ + Ubiquinol-8  (cytoplasm)
   Genes: HMPREF1487_RS13430 or HMPREF1487_RS22860 or HMPREF1487_RS03125 or HMPREF1487_RS08620 or HMPREF1487_RS09230 or HMPREF1487_RS17475

13. NADH dehydrogenase (ubiquinone-8 & 3.5 protons), periplasmatic
   4.5 H+ [cytoplasm] + NADH [cytoplasm] + Ubiquinone-8 [cytoplasm] => 3.5 H+ [periplasm] + NAD+ [cytoplasm] + Ubiquinol-8 [cytoplasm]

14. NADH dehydrogenase (demethylmenaquinone-8 & 0 protons), EC 1.6.5.3
   2-Demethylmenaquinone 8 + H+ + NADH => 2-Demethylmenaquinol 8 + NAD+  (cytoplasm)
   Genes: HMPREF1487_RS13430

15. Nitrate reductase (Ubiquinol-8), periplasmatic
   2 H+ [cytoplasm] + Nitrate [cytoplasm] + Ubiquinol-8 [cytoplasm] => H2O [cytoplasm] + 2 H+ [periplasm] + Nitrite [cytoplasm] + Ubiquinone-8 [cytoplasm]

16. nitrite Reductase (NADH), EC 1.7.1.15
   5 H+ + 3 NADH + Nitrite => 2 H2O + 3 NAD+ + Ammonium  (cytoplasm)
   Genes: HMPREF1487_RS02365 and HMPREF1487_RS02375 and HMPREF1487_RS02370

17. Nitrite reductase (NADP), EC 1.7.1.4
   5 H+ + 3 NADPH + Nitrite => 2 H2O + 3 NADP+ + Ammonium  (cytoplasm)
   Genes: HMPREF1487_RS02365 or HMPREF1487_RS02370

18. polyphosphate kinase
   ATP + Diphosphate => ADP + triphosphate(5-)  (cytoplasm)
   Genes: HMPREF1487_RS10835

19. polyphosphate kinase
   ATP + phosphate <=> ADP + Diphosphate  (cytoplasm)
   Genes: HMPREF1487_RS10835

20. NADH dehydrogenase (menaquinone-8 & 0 protons), EC 1.6.5.3
   H+ + Menaquinone 8 + NADH => Menaquinol 8 + NAD+  (cytoplasm)
   Genes: HMPREF1487_RS13430

21. Nitrate reductase (Menaquinol-8), periplasmatic
   2 H+ [cytoplasm] + Menaquinol 8 [cytoplasm] + Nitrate [cytoplasm] => H2O [cytoplasm] + 2 H+ [periplasm] + Menaquinone 8 [cytoplasm] + Nitrite [cytoplasm]